# Cardiolipin Biosynthesis CL(10:0/14:0/16:0/22:0) (SMP0177483, PW179175)

Organism: Homo sapiens
Category: Metabolite Pathway / Metabolic

## Description
Cardiolipin (CL) is an important component of the inner mitochondrial membrane where it constitutes about 20% of the total lipid composition. It is essential for the optimal function of numerous enzymes that are involved in mitochondrial energy metabolism (Wikipedia). Cardiolipin biosynthesis occurs mainly in the mitochondria, but there also exists an alternative synthesis route for CDP-diacylglycerol that takes place in the endoplasmic reticulum. This second route may supplement this pathway. All membrane-localized enzymes are coloured dark green in the image. First, dihydroxyacetone phosphate (or glycerone phosphate) from glycolysis is used by the cytosolic enzyme glycerol-3-phosphate dehydrogenase [NAD(+)] to synthesize sn-glycerol 3-phosphate. Second, the mitochondrial outer membrane enzyme glycerol-3-phosphate acyltransferase esterifies an acyl-group to the sn-1 position of sn-glycerol 3-phosphate to form 1-acyl-sn-glycerol 3-phosphate (lysophosphatidic acid or LPA). Third, the enzyme 1-acyl-sn-glycerol-3-phosphate acyltransferase converts LPA into phosphatidic acid (PA or 1,2-diacyl-sn-glycerol 3-phosphate) by esterifying an acyl-group to the sn-2 position of the glycerol backbone. PA is then transferred to the inner mitochondrial membrane to continue cardiolipin synthesis. Fourth, magnesium-dependent phosphatidate cytidylyltransferase catalyzes the conversion of PA into CDP-diacylglycerol. Fifth, CDP-diacylglycerol--glycerol-3-phosphate 3-phosphatidyltransferase synthesizes phosphatidylglycerophosphate (PGP). Sixth, phosphatidylglycerophosphatase and protein-tyrosine phosphatase dephosphorylates PGP to form phosphatidylglycerol (PG). Last, cardiolipin synthase catalyzes the synthesis of cardiolipin by transferring a phosphatidyl group from a second CDP-diacylglycerol to PG. It requires a divalent metal cation cofactor.

## Proteins
Glycerol-3-phosphate dehydrogenase [NAD(+)], cytoplasmic (GPD1, P21695); 1-Acyl-sn-glycerol-3-phosphate acyltransferase epsilon (AGPAT5, Q9NUQ2); Phosphatidate cytidylyltransferase 2 (CDS2, O95674); CDP-diacylglycerol--glycerol-3-phosphate 3-phosphatidyltransferase, mitochondrial (PGS1, Q32NB8); Phosphatidylglycerophosphatase and protein-tyrosine phosphatase 1 (PTPMT1, Q8WUK0); Cardiolipin synthase (CRLS1, Q9UJA2); Glycerol-3-phosphate acyltransferase

## Genes in the diagram
GPAM

## Metabolites
CDP-DG(10:0/14:0); CDP-DG(16:0/22:0); CL(10:0/14:0/16:0/22:0); Coenzyme A; Cytidine monophosphate; Cytidine triphosphate; Decanoyl-CoA; Dihydroxyacetone phosphate; Glycerol 3-phosphate; Hydrogen Ion; LysoPA(10:0/0:0); NAD; NADH; PA(10:0/14:0); PG(16:0/16:0); PGP(10:0/14:0); Phosphate; Pyrophosphate; Tetradecanoyl-CoA ; Water

## Reactions among these elements
1. Dihydroxyacetone phosphate + NADH => Glycerol 3-phosphate + NAD; enzyme: Glycerol-3-phosphate dehydrogenase [NAD(+)], cytoplasmic (GPD1)
2. Decanoyl-CoA + Glycerol 3-phosphate => Coenzyme A + LysoPA(10:0/0:0); enzyme: Glycerol-3-phosphate acyltransferase (GPAM), glycerol-3-phosphate acyltransferase
3. LysoPA(10:0/0:0) + Tetradecanoyl-CoA  => Coenzyme A + PA(10:0/14:0); enzyme: 1-Acyl-sn-glycerol-3-phosphate acyltransferase epsilon

## References
PMID 16678169, PMID 21173190, PMID 22409430, PMID 18238778, PMID 24549054, PMID 7772607, PMID 14702039, PMID 17974005